One subsystem of Path2Models BMID000000142194, a genome-scale metabolic model of Methylophaga sp. (strain JAM1): 4 reactions and 1 gene.
The model assigns no subsystems; reactions are grouped by the KEGG pathway of their KEGG reaction, so a group may be only a fragment of its pathway. Arrows are two-way because the pipeline did not curate directions.

1. Plasmanylcholine 2-acylhydrolase, EC 3.1.1.4
   1-alkyl-sn-glycero-3-phosphocholine + fatty acid anion <-> 2-acyl-1-alkyl-sn-glycero-3-phosphocholine + H2O  (intracellular)
   Genes: Q7A_509
   KEGG R07387

2. Acyl-CoA:1-alkyl-sn-glycero-3-phosphocholine O-acyltransferase, EC 2.3.1.23, 2.3.1.63
   1-alkyl-sn-glycero-3-phosphocholine + acyl-CoA <-> CoA + 2-acyl-1-alkyl-sn-glycero-3-phosphocholine  (intracellular)
   Genes: Q7A_509
   KEGG R03438

3. Plasmenylethanolamine 2-acylhydrolase, EC 3.1.1.4
   1-(alk-1-enyl)-sn-glycero-3-phosphoethanolamine + fatty acid anion <-> 1-(alk-1-enyl)-2-acyl-sn-glycero-3-phosphoethanolamine + H2O  (intracellular)
   Genes: Q7A_509
   KEGG R07379

4. Acyl-CoA:1-alkenylglycerophosphoethanolamine O-acyltransferase, EC 2.3.1.121
   CoA + 1-(alk-1-enyl)-2-acyl-sn-glycero-3-phosphoethanolamine <-> acyl-CoA + 1-(alk-1-enyl)-sn-glycero-3-phosphoethanolamine  (intracellular)
   Genes: Q7A_509
   KEGG R04413

Subsystem: Ether lipid metabolism